L-glutamate degradation V (via hydroxyglutarate) in an organism or community that the file does not name
Subsystem of protein (wtscott31/megasphaera-mjr8396c-gem), a genome-scale metabolic model of an organism or community that the file does not name. It holds 5 reactions and 2 genes.

1. L-Glutamate:NAD+ oxidoreductase (deaminating), EC 1.4.1.3
   H2O + NAD + L-Glutamate <-> H+ + NADH + 2-Oxoglutarate + NH3  (cytosol)
   Genes: WP_003807188.1

2. (S)-alpha-hydroxyglutarate dehydrogenase, EC 1.1.1.399
   NAD + (S)-2-Hydroxyglutarate <-> H+ + NADH + 2-Oxoglutarate  (cytosol)
   Genes: WP_003810774.1

3. rxn11732, EC 1.1.1.399
   NAD + 2-Hydroxyglutarate <-> H+ + NADH + 2-Oxoglutarate  (cytosol)
   Genes: WP_003810774.1

4. KETOGLUTREDUCT-RXN, EC 1.1.1.399
   NAD + (R)-2-Hydroxyglutarate <-> H+ + NADH + 2-Oxoglutarate  (cytosol)
   Genes: WP_003810774.1

5. phenazine-1-carboxylic acid synthesis, step 2, EC 1.1.1.399
   H2O + 2-amino-2-deoxyisochorismic acid -> H+ + Pyruvate + trans-2,3-dihydro-3-hydroxyanthranilic acid  (cytosol)
   Genes: WP_003810774.1